Methionine and cysteine metabolism in Escherichia coli 99 1753
Subsystem of AGORA2 Escherichia coli 99 1753, a genome-scale metabolic model of Escherichia coli 99 1753, version 2.01. It holds 30 reactions and 42 genes.

reaction | equation | compartment | EC | gene rule | PMID
homoserine O-succinyltransferase | L-homoserine + Succinyl-CoA => CoA + O-Succinyl-L-homoserine | cytosol | 2.3.1.46 | 1005440.3.4713.peg | -
O-succinylhomoserine lyase reversible | L-cysteine + O-Succinyl-L-homoserine <=> L-cystathionine + H+ + Succinate | cytosol | 4.2.99.9 | WP_001301705.1 or BB95_RS23190 | -
cystathionine b-lyase | L-cystathionine + H2O => L-homocysteine + Ammonium + Pyruvate | cytosol | 4.4.1.8 | WP_001302355.1 or BB95_RS06565 | -
Adenosylhomocysteinase | S-Adenosyl-L-homocysteine + H2O <=> Adenosine + L-homocysteine | cytosol | 3.3.1.1 | WP_000891621.1 or WP_001688357.1 | -
Cystathionine Beta-Synthase | L-homocysteine + L-serine => L-cystathionine + H2O | cytosol | 4.2.1.22 | 1005440.3.3114_5.peg or 1005440.3.3120_7.peg | -
Methionine Synthase | 5-Methyltetrahydrofolate + L-homocysteine => H+ + L-methionine + 5,6,7,8-Tetrahydrofolate | cytosol | 2.1.1.13 | 1005440.3.4719.peg | -
Methionine Adenosyltransferase | ATP + H2O + L-methionine => S-Adenosyl-L-methionine + phosphate + Diphosphate | cytosol | 2.5.1.6 | BB95_RS06815 | -
Methyltransferase | 5 Methyltetrahydropteroyltri L glutamate + S-Adenosyl-L-homocysteine + H+ <=> S-Adenosyl-L-methionine + Tetrahydropteroyltri L glutamate | cytosol | 2.1.1.- | BB95_RS02720 or WP_000153902.1 | -
S-adenosyl-L-methionine:(S)-coclaurine-N-methyltransferase | S-Adenosyl-L-methionine + (S)-Coclaurine <=> S-Adenosyl-L-homocysteine + H+ + (S)-N-Methylcoclaurine | cytosol | - | BB95_RS14135 or WP_001286577.1 | -
S-adenosylhomocysteine nucleosidase reversible | S-Adenosyl-L-homocysteine + H2O <=> Adenine + S-Ribosyl-L-homocysteine | cytosol | 3.2.2.9 | BB95_RS22160 and BB95_RS22160 | -
S-ribosylhomocysteine cleavage enzyme | S-Ribosyl-L-homocysteine => 4,5-dihydroxy-2,3-pentanedione + L-homocysteine | cytosol | 4.4.1.21 | WP_001130215.1 or BB95_RS08065 | -
5 methyltetrahydropteroyltriglutamate homocysteine S methyltransferase | 5 Methyltetrahydropteroyltri L glutamate + L-homocysteine => L-methionine + Tetrahydropteroyltri L glutamate | cytosol | 2.1.1.14 | 1005440.3.4506_18.peg | -
methionine g lyase | H2O + L-methionine => 2-Oxobutanoate + Methanethiol + Ammonium | cytosol | 4.4.1.11 | BB95_RS12005 | -
O-succinylhomoserine lyase (elimination), reversible | H2O + O-Succinyl-L-homoserine <=> 2-Oxobutanoate + H+ + Ammonium + Succinate | cytosol | 4.2.99.9 | BB95_RS23190 or WP_001301705.1 | -
L-methionine methanethiol-lyase | L-methionine <=> 2-Aminobut-2-enoate + Methanethiol | cytosol | - | BB95_RS12005 | -
L-methionine-S-oxide reductase, reversible | L-Methionine Sulfoxide + Reduced thioredoxin <=> H2O + L-methionine + Oxidized thioredoxin | cytosol | 1.8.4.13, 1.8.4.14 | BB95_RS00785 | -
cysteine synthase (Thiosulfate) | O-Acetyl-L-serine + Reduced thioredoxin + thiosulfate(2-) <=> Acetate + L-cysteine + H+ + Sulfite + Oxidized thioredoxin | cytosol | 2.5.1.47 | BB95_RS09230 | -
Cysteine Desulfhydrase | L-cysteine + H2O => Hydrogen sulfide + Ammonium + Pyruvate | cytosol | 4.4.1.1 | WP_001302355.1 or BB95_RS06565 | -
cysteine synthase | O-Acetyl-L-serine + Hydrogen sulfide => Acetate + L-cysteine + H+ | cytosol | 2.5.1.47 | 1005440.3.3114_5.peg or 1005440.3.3120_7.peg | -
Cysteine Transaminase | 2-Oxoglutarate + L-cysteine <=> L-glutamate + 3-mercaptopyruvate | cytosol | 2.6.1.1, 2.6.1.3 | WP_000612040.1 | -
2-keto-4-methylthiobutyrate transamination | 2-keto-4-methylthiobutyrate + L-glutamate => 2-Oxoglutarate + L-methionine | cytosol | 2.6.1.5, 2.6.1.57 | BB95_RS19910 | -
3-Mercaptopyruvate:Cyanide Sulfurtransferase | 3-mercaptopyruvate + Sulfite => Pyruvate + thiosulfate(2-) | cytosol | 2.8.1.2 | BB95_RS18795 or WP_000951221.1 | -
3-sulfolactate bisulfite-lyase | 3-Sulfolactate <=> H+ + Pyruvate + Sulfite | cytosol | - | BB95_RS13490 or WP_001237796.1 | -
3-Mercaptolactate:NAD+ Oxidoreductase | 3-Mercaptolactate + NAD+ <=> H+ + 3-mercaptopyruvate + NADH | cytosol | 1.1.1.27 | BB95_RS03885 | -
3-Mercaptopyruvate Sulfurtransferase | hydrogen cyanide + 3-mercaptopyruvate => H+ + Pyruvate + thiocyanate | cytosol | 2.8.1.2 | WP_000951221.1 or BB95_RS18795 | -
O-Acetyl-L-homoserine succinate-lyase (adding cysteine) | O-Acetyl-L-homoserine + L-cysteine => Acetate + L-cystathionine + H+ | cytosol | 2.5.1.48 | 1005440.3.57.peg | -
S-adenosyl-L-methionine:S-adenosyl-L-methionine 3-amino-3-carboxypropyltransferase | 3 S-Adenosyl-L-methionine <=> 3 5-Methylthioadenosine + 4 H+ + Nicotianamine | cytosol | - | BB95_RS09230 | -
RE3009C | Phosphoadenosine phosphosulfate + Reduced thioredoxin => 2 H+ + adenosine 3,5-bismonophosphate(4-) + Sulfite + Oxidized thioredoxin | cytosol | - | (BB95_RS07715 and unknown gene) or (WP_000526515.1 or WP_000534648.1 or WP_000213028.1) | -
Serine acetyltransferase (EC 2.3.1.30) | Acetyl-CoA + L-serine => O-Acetyl-L-serine + CoA | cytosol | 2.3.1.30 | 1005440.3.2471_1.peg or 1005440.3.4265_1.peg or 1005440.3.510_4.peg | -
L-Serine Ammonia-Lyase Ec:4.3.1.17 | L-serine => Ammonium + Pyruvate | cytosol | 4.3.1.17 | (WP_000622104.1 or WP_000624305.1) or ((BB95_RS12650 or BB95_RS07525 or BB95_RS06070) and (BB95_RS06070 or BB95_RS12650 or BB95_RS07525)) | -

Genes: BB95_RS02720, WP_000153902.1, WP_000891621.1, WP_001688357.1, BB95_RS22160, BB95_RS14135, WP_001286577.1, BB95_RS09230, WP_001302355.1, BB95_RS06565, 1005440.3.3114_5.peg, 1005440.3.3120_7.peg, WP_000612040.1, BB95_RS18795, WP_000951221.1, 1005440.3.4713.peg, BB95_RS03885, BB95_RS06815, 1005440.3.57.peg, BB95_RS12005, 1005440.3.4719.peg, BB95_RS00785, 1005440.3.4506_18.peg, BB95_RS07715, WP_000526515.1, WP_000534648.1, WP_000213028.1, WP_001130215.1, BB95_RS08065, 1005440.3.2471_1.peg, 1005440.3.4265_1.peg, 1005440.3.510_4.peg, WP_001301705.1, BB95_RS23190, BB95_RS13490, WP_001237796.1, BB95_RS19910, WP_000622104.1, WP_000624305.1, BB95_RS12650, BB95_RS07525, BB95_RS06070